One subsystem of 1870984.4 (emmamglass/ProbioticsAndWomensHealth), a genome-scale metabolic model of Anaerococcus mediterraneensis: 5 reactions and 6 genes.
The model file names no subsystems; reactions are grouped by the subsystem or pathway that their identifiers have in BiGG, VMH, KEGG or MetaCyc, so a group may be only a fragment of its pathway.
Gene identifiers with a prefix, such as apr:Apre_0282, appear to be sequence matches in KEGG and can belong to other species.

- H2O2 + 2 GSH => 2 H2O + Oxidized glutathione in the cytosol. GLUTATHIONE PEROXIDASE 6 (EC 1.11.1.9), encoded by apr:Apre_0282.
- Cadaverine + S-Adenosylmethioninamine <=> Aminopropylcadaverine + H+ + 5-Methylthioadenosine in the cytosol. S-adenosylmethioninamine:cadaverine 3-aminopropyltransferase (EC 2.5.1.16), encoded by dat:HRM2_06250.
- R-S-Cysteinylglycine + H2O <=> R-S-Alanine + Glycine in the cytosol. Cytosol Aminopeptidase (EC 3.4.11.1, 3.4.11.2, 3.4.11.23), encoded by apr:Apre_0316 or apr:Apre_0888 or abae:CL176_11010.
- Cys-Gly + H2O <=> Glycine + L-Cysteine in the cytosol. L-cysteinylglycine dipeptidase (EC 3.4.11.1, 3.4.11.2, 3.4.11.23), encoded by apr:Apre_0316 or apr:Apre_0888 or abae:CL176_11010.
- ATP + L-Glutamate + L-Cysteine => gamma-Glutamylcysteine + ADP + Phosphate + H+ in the cytosol. Gamma-Glutamylcysteine Synthetase (EC 6.3.2.2), encoded by apr:Apre_0135.

Subsystem: Glutathione metabolism